A KEGG organism pathway
Organism: Chryseobacterium sp. JV274 (Prokaryotes > Bacteria > Bacteroidota > Chryseobacterium)
Projected from a reference pathway through KEGG orthologs, so not all of it need apply to this organism.

## Reaction sequence 1 (genes listed for only part of it)
1) Phenylacetic acid => Phenylacetyl-CoA. ATP + Phenylacetic acid + CoA <=> AMP + Diphosphate + Phenylacetyl-CoA (R02539, EC 6.2.1.30). Catalysed by phenylacetate-CoA ligase: CHRYMOREF3P_2570, paaK (CHRYMOREF3P_3497).
2) Phenylacetyl-CoA => 2-(1,2-Epoxy-1,2-dihydrophenyl)acetyl-CoA. Phenylacetyl-CoA + Oxygen + NADPH + H+ <=> 2-(1,2-Epoxy-1,2-dihydrophenyl)acetyl-CoA + H2O + NADP+ (R09838, EC 1.14.13.149). Catalysed by ring-1,2-phenylacetyl-CoA epoxidase subunit PaaA: paaA (CHRYMOREF3P_3499); ring-1,2-phenylacetyl-CoA epoxidase subunit PaaB: paaB (CHRYMOREF3P_3500); ring-1,2-phenylacetyl-CoA epoxidase subunit PaaC: CHRYMOREF3P_3501; ring-1,2-phenylacetyl-CoA epoxidase subunit PaaD: paaD (CHRYMOREF3P_3503); ring-1,2-phenylacetyl-CoA epoxidase subunit PaaE: CHRYMOREF3P_0273, CHRYMOREF3P_3498.
3) 2-(1,2-Epoxy-1,2-dihydrophenyl)acetyl-CoA <=> 2-Oxepin-2(3H)-ylideneacetyl-CoA (R09837, EC 5.3.3.18). Catalysed by 2-(1,2-epoxy-1,2-dihydrophenyl)acetyl-CoA isomerase: CHRYMOREF3P_3504.
4) 2-Oxepin-2(3H)-ylideneacetyl-CoA => 3-Oxo-5,6-dehydrosuberyl-CoA semialdehyde. 2-Oxepin-2(3H)-ylideneacetyl-CoA + H2O <=> 3-Oxo-5,6-dehydrosuberyl-CoA semialdehyde (R09836, EC 3.3.2.12). Catalysed by oxepin-CoA hydrolase / 3-oxo-5,6-dehydrosuberyl-CoA semialdehyde dehydrogenase: maoC (CHRYMOREF3P_3513).
5) 3-Oxo-5,6-dehydrosuberyl-CoA semialdehyde => 3-Oxo-5,6-dehydrosuberyl-CoA. 3-Oxo-5,6-dehydrosuberyl-CoA semialdehyde + NADP+ + H2O <=> 3-Oxo-5,6-dehydrosuberyl-CoA + NADPH + H+ (R09820, EC 1.2.1.91). Catalysed by oxepin-CoA hydrolase / 3-oxo-5,6-dehydrosuberyl-CoA semialdehyde dehydrogenase: maoC.
6) 3-Oxo-5,6-dehydrosuberyl-CoA => 5-Carboxy-2-pentenoyl-CoA. 3-Oxo-5,6-dehydrosuberyl-CoA + CoA <=> 5-Carboxy-2-pentenoyl-CoA + Acetyl-CoA (R09839, EC 2.3.1.223). Catalysed by 2-(1,2-epoxy-1,2-dihydrophenyl)acetyl-CoA isomerase: CHRYMOREF3P_3504.
7) 5-Carboxy-2-pentenoyl-CoA => (3S)-3-Hydroxyadipyl-CoA. Reaction R06942. No gene is listed for this step.
8) (3S)-3-Hydroxyadipyl-CoA => 3-Oxoadipyl-CoA. (3S)-3-Hydroxyadipyl-CoA + NAD+ <=> 3-Oxoadipyl-CoA + NADH + H+ (R06941, EC 1.1.1.157). Catalysed by 3-hydroxybutyryl-CoA dehydrogenase: hbd (CHRYMOREF3P_1054), CHRYMOREF3P_3505.
9) 3-Oxoadipyl-CoA => Succinyl-CoA. Reaction R00829. No gene is listed for this step.

## Further reactions
* Phenylacetyl-CoA => Phenylacetic acid. Phenylacetyl-CoA + H2O <=> Phenylacetic acid + CoA (R09840, EC 3.1.2.-). Catalysed by acyl-CoA thioesterase: CHRYMOREF3P_3508.
* Phenylpyruvate <=> L-Phenylalanine. L-Phenylalanine + 2-Oxoglutarate <=> Phenylpyruvate + L-Glutamate (R00694, EC 2.6.1.1, 2.6.1.9). Catalysed by aspartate aminotransferase: CHRYMOREF3P_0662, CHRYMOREF3P_2056, aatA (CHRYMOREF3P_4915); histidinol-phosphate aminotransferase: hisC (CHRYMOREF3P_0349).
* D-Phenylalanine => Phenylpyruvate. D-Phenylalanine + H2O + Quinone <=> Phenylpyruvate + Ammonia + Hydroquinone (R01374, EC 1.4.5.1). Catalysed by D-amino-acid dehydrogenase: CHRYMOREF3P_0522.
* Phenylpyruvate => 2-Hydroxyphenylacetate. Phenylpyruvate + Oxygen <=> 2-Hydroxyphenylacetate + CO2 (R01372, EC 1.13.11.27). Catalysed by 4-hydroxyphenylpyruvate dioxygenase: hpd (CHRYMOREF3P_3867).
* L-Phenylalanine => 2-Phenylacetamide. L-Phenylalanine + Oxygen <=> 2-Phenylacetamide + CO2 (R00698, EC 1.11.1.21). Catalysed by catalase-peroxidase: katG (CHRYMOREF3P_2036).

The pathway described above: Phenylalanine metabolism - Chryseobacterium sp. JV274
KEGG pathway chrj00360
Class: Metabolism > Amino acid metabolism
